One subsystem of Generated by homology with MetaCyc database (JunGeng/Microbiota-D3), a genome-scale metabolic model of Anaerostipes caccae L1-92: 5 reactions and 4 genes.

reaction | equation | compartment | EC | gene rule | PMID
inosine monophosphate cyclohydrolase;IMP cyclohydrolase | IMP + H2O <-> 5-formamido-1-(5-phospho-D-ribosyl)-imidazole-4-carboxamide | system | 3.5.4.10 | WP_006568060.1 | -
phosphoribosylaminoimidazolecarboxamide formyltransferase;AICAR transformylase;aminoimidazole carboxamide ribonucleotide formyltransferase | 5-amino-1-(5-phospho-D-ribosyl)imidazole-4-carboxamide + FORMYL-THF-GLU-N <-> 5-formamido-1-(5-phospho-D-ribosyl)-imidazole-4-carboxamide + H4PteGlun | system | 2.1.2.3 | WP_006568060.1 | -
phosphoribosylaminoimidazole carboxylase | 5-amino-1-(5-phospho-D-ribosyl)imidazole-4-carboxylate + 2 H+ <-> 5-amino-1-(5-phospho-beta-D-ribosyl)imidazole + CO2 | system | 4.1.1.21 | purE [WP_022261295.1] | -
phosphoribosylaminoimidazole-succinocarboxamide synthase;phosphoribosylamidoimidazole-succinocarboxamide synthetase | ATP + L-aspartate + 5-amino-1-(5-phospho-D-ribosyl)imidazole-4-carboxylate -> ADP + 5'-phosphoribosyl-4-(N-succinocarboxamide)-5-aminoimidazole + H+ + phosphate | system | 6.3.2.6 | purC [WP_006566550.1] | -
adenylosuccinate lyase;SAICAR lyase;5'-phosphoribosyl-4-(N-succinocarboxamide)-5-aminoimidazole lyase | 5'-phosphoribosyl-4-(N-succinocarboxamide)-5-aminoimidazole <-> 5-amino-1-(5-phospho-D-ribosyl)imidazole-4-carboxamide + fumarate | system | 4.3.2.2 | purB [WP_006566548.1] | -

Subsystem: inosine-5'-phosphate biosynthesis II